1496.3076.PATRIC.KEGGprot.bhi (csbl/cdifficile_diet_interactions): Glycolysis / Gluconeogenesis
Organism: an organism or community that the file does not name
28 reactions and 67 genes.
The model file names no subsystems; reactions are grouped by the subsystem or pathway that their identifiers have in BiGG, VMH, KEGG or MetaCyc, so a group may be only a fragment of its pathway.
The model names genes by KEGG entries, such as pdc:CDIF630_03250. These are probably homologs, not this organism's own genes.

reaction | equation | compartment | EC | gene rule | PMID
ALCOHOL-DEHYDROG-RXN | Ethanol + NAD ⇌ NADH + H+ + Acetaldehyde | cytosol | 1.1.1.1, 1.1.1.71 | pdc:CDIF630_03250 or toc:Toce_0214 or cdf:CD630_03340 or pdc:CDIF630_03291 | -
Aldehyde Dehydrogenase, Putative (Aldh) | H2O + NAD + Acetaldehyde ⇌ NADH + Acetate + 2 H+ | cytosol | 1.2.1.3, 1.2.1.5 | cdc:CD196_2070 | -
Acetate--Coa Ligase (Adp-Forming) | ATP + CoA + Acetate ⇌ ADP + Phosphate + Acetyl-CoA | cytosol | 6.2.1.13 | tgg:A3K92_07265 | -
pyruvate synthase | Pyruvate + 2 Oxidizedferredoxin + CoA ⇌ 2 Reducedferredoxin + CO2 + Acetyl-CoA + H+ | cytosol | 1.2.7.-, 1.2.7.1 | pdc:CDIF630_02431 or pdc:CDIF630_02671 or pdc:CDIF630_02670 or cdf:CD630_01160 or cdf:CD630_01170 or cdf:CD630_26820 or pfu:PF1771 or cdf:CD630_21980 | -
DIHYDLIPACETRANS-RXN | Dihydrolipoamide + Acetyl-CoA ⇌ CoA + S-Acetyldihydrolipoamide | cytosol | 2.3.1.12 | cdf:CD630_00380 or cbol:CGC65_05120 | -
ATP:alpha-D-glucose 6-phosphotransferase | ALPHA-D-GLUCOSE + ATP ⇌ 6-O-phosphonato-alpha-D-glucopyranose + ADP + H+ | cytosol | 2.7.1.1, 2.7.1.2 | mfla:GO485_10425 or masw:AM586_23275 or vil:CFK37_10350 or plw:D5F53_09795 or upv:EJN92_03410 or myl:C3E77_01360 or bce:BC0441 or pnr:AT302_01195 or cdf:CD630_24590 or aqt:FN924_15425 | -
Protein-N(pai)-phosphohistidine:sugar N(pai)-phosphotransferase | Protein N-pros-phosphohistidine + ALPHA-D-GLUCOSE ⇌ Protein histidine + 6-O-phosphonato-alpha-D-glucopyranose | cytosol | 2.7.1.69 | cdf:CD630_26670 or vta:B1055 or cdf:CD630_30270 or cdf:CD630_31030 or cdc:CD196_2357 or cdf:CD630_30300 or cdf:CD630_25100 or cdf:CD630_13360 or pdc:CDIF630_03341 | -
Protein-N(pai)-phosphohistidine:sugar N(pai)-phosphotransferase | Salicin + Protein N-pros-phosphohistidine ⇌ Salicin-6P + Protein histidine | cytosol | 2.7.1.69 | cdf:CD630_30270 or cdf:CD630_31030 or cdc:CD196_2357 or sod:Sant_P0089 or pdc:CDIF630_03341 | -
Salicin 6-phosphate glucohydrolase | Salicin-6P + H2O ⇌ Saligenin + beta-D-Glucose 6-phosphate | cytosol | 3.2.1.86 | cdf:CD630_30950 or cdc:CD196_2927 or cdc:CD196_0374 or cdf:CD630_31150 or cdf:CD630_08180 or cdf:CD630_31240 or cdf:CD630_31360 or cdc:CD196_2731 or pdc:CDIF630_03362 | -
Glucokinase | beta-D-Glucose + ATP ⇌ beta-D-Glucose 6-phosphate + ADP + H+ | cytosol | 2.7.1.1, 2.7.1.2 | mfla:GO485_10425 or masw:AM586_23275 or vil:CFK37_10350 or plw:D5F53_09795 or upv:EJN92_03410 or myl:C3E77_01360 or bce:BC0441 or pnr:AT302_01195 or cdf:CD630_24590 or aqt:FN924_15425 | -
Arbutin 6-phosphate glucohydrolase | Arbutin-6P + H2O ⇌ Quinol + beta-D-Glucose 6-phosphate | cytosol | 3.2.1.86 | cdf:CD630_30950 or cdc:CD196_2927 or cdc:CD196_0374 or cdf:CD630_31150 or cdf:CD630_08180 or cdf:CD630_31240 or cdf:CD630_31360 or cdc:CD196_2731 or pdc:CDIF630_03362 | -
Glucose-6-Phosphate Isomerase | D-glucose-6-phosphate ⇌ beta-D-Glucose 6-phosphate | cytosol | 5.1.3.15, 5.3.1.9 | cdf:CD630_32850 | -
Glucose-6-Phosphate Isomerase | beta-D-Glucose 6-phosphate ⇌ D-fructose-6-phosphate | cytosol | 5.3.1.9 | cdf:CD630_32850 | -
Protein-N(pai)-phosphohistidine:sugar N(pai)-phosphotransferase | Ursin + Protein N-pros-phosphohistidine ⇌ Arbutin-6P + Protein histidine | cytosol | 2.7.1.69 | cdf:CD630_30270 or cdf:CD630_31030 or cdc:CD196_2357 or sod:Sant_P0089 or pdc:CDIF630_03341 | -
RXN-6182 | 6-O-phosphonato-alpha-D-glucopyranose ⇌ 6-O-phosphonato-beta-D-fructofuranose | cytosol | 5.3.1.9 | cdf:CD630_32850 | -
6-phosphofructokinase | 6-O-phosphonato-beta-D-fructofuranose + ATP ⇌ 1,6-di-O-phosphonato-beta-D-fructofuranose + ADP + H+ | cytosol | 2.7.1.11 | cdf:CD630_33950 or pdc:CDIF630_03359 or cdf:CD630_31100 | -
D-fructose 1,6-diphosphatase | H2O + 1,6-di-O-phosphonato-beta-D-fructofuranose ⇌ Phosphate + 6-O-phosphonato-beta-D-fructofuranose | cytosol | 3.1.3.11 | cdf:CD630_11910 | -
1,6-Diphosphofructose aldolase | 1,6-di-O-phosphonato-beta-D-fructofuranose ⇌ Glycerone-phosphate + Glyceraldehyde3-phosphate | cytosol | 4.1.2.13 | cdc:CD196_0388 or cdf:CD630_31350 | -
Triosephosphate Isomerase | Glyceraldehyde3-phosphate ⇌ Glycerone-phosphate | cytosol | 5.3.1.1 | cdf:CD630_31720 | -
3-phosphoglyceraldehyde dehydrogenase | NAD + Phosphate + Glyceraldehyde3-phosphate ⇌ NADH + H+ + 1,3-Bisphospho-D-glycerate | cytosol | 1.2.1.12, 1.2.1.59 | cdf:CD630_31740 or pdc:CDIF630_01964 | -
3-PGK | 3-Phosphoglycerate + ATP ⇌ 1,3-Bisphospho-D-glycerate + ADP | cytosol | 2.7.2.3 | dsd:GD606_04755 or cdf:CD630_31730 | -
D-glyceraldehyde 3-phosphate:NADP+ oxidoreductase | H2O + NADP + Glyceraldehyde3-phosphate ⇌ NADPH + 2 H+ + 3-Phosphoglycerate | cytosol | 1.2.1.9 | cdc:CD196_0524 | -
Phosphoglucomutase | Glucose-1-phosphate ⇌ D-glucose-6-phosphate | cytosol | 5.4.2.2, 5.4.2.5 | cdf:CD630_27800 or salx:SALLE_v1c03860 or cdf:CD630_15770 | -
Enzyme N6-(Dihydrolipoyl)Lysine:Nad+ Oxidoreductase; Dihydrolipoyl Dehydrogenase | Dihydrolipoamide-E + NAD ⇌ Enzyme N6-(lipoyl)lysine + NADH + H+ | cytosol | 1.8.1.4 | cbol:CGC65_05135 or cdf:CD630_07230 or cdc:CD196_0040 | -
Aldose 1-epimerase | D-Glucose ⇌ beta-D-Glucose | cytosol | 5.1.3.3 | synp:Syn7502_02178 | -
Itp:Oxaloacetate Carboxy-Lyase (Adding Itp; Phosphoenolpyruvate-Forming) | Oxaloacetate + ITP → CO2 + Phosphoenolpyruvate + IDP | cytosol | 4.1.1.32 | tbz:BK011_03200 | -
Gtp:Oxaloacetate Carboxy-Lyase (Adding Gtp;Phosphoenolpyruvate-Forming) | Oxaloacetate + GTP ⇌ CO2 + GDP + Phosphoenolpyruvate | cytosol | 4.1.1.32 | tbz:BK011_03200 | -
14-3-2-protein | 2-Phospho-D-glycerate ⇌ H2O + Phosphoenolpyruvate | cytosol | 4.2.1.11 | cdf:CD630_31700 | -